Methane metabolism in Cellulophaga algicola DSM 14237
Subsystem of KBase model GCF_000186265.1, a genome-scale metabolic model of Cellulophaga algicola DSM 14237. It holds 4 reactions and 6 genes.
The model file names no subsystems; reactions are grouped by the subsystem or pathway that their identifiers have in BiGG, VMH, KEGG or MetaCyc, so a group may be only a fragment of its pathway.

1. D-arabino-hex-3-ulose-6-phosphate isomerase (rxn03644_c0), EC 5.3.1.27
   D-arabino-6-Phospho-hex-3-ulose <=> D-fructose-6-phosphate  (cytosol)
   Genes: CELAL_RS19565

2. ATP:D-fructose-6-phosphate 1-phosphotransferase (rxn00545_c0), EC 2.7.1.11
   ATP + D-fructose-6-phosphate <=> ADP + H+ + D-fructose-1,6-bisphosphate  (cytosol)
   Genes: CELAL_RS15530 and CELAL_RS20865

3. D-Fructose-1,6-bisphosphate 1-phosphohydrolase (rxn00549_c0), EC 3.1.3.11
   H2O + D-fructose-1,6-bisphosphate => Phosphate + D-fructose-6-phosphate  (cytosol)
   Genes: CELAL_RS09330

4. D-fructose-1,6-bisphosphate D-glyceraldehyde-3-phosphate-lyase (glycerone-phosphate-forming) (rxn00786_c0), EC 4.1.2.13
   D-fructose-1,6-bisphosphate <=> Glycerone-phosphate + Glyceraldehyde3-phosphate  (cytosol)
   Genes: CELAL_RS11155 or CELAL_RS14805

Genes: CELAL_RS15530, CELAL_RS20865, CELAL_RS09330, CELAL_RS11155, CELAL_RS14805, CELAL_RS19565